EX_glcr_e10.0-EX_leu__L_e10.0Context_Model (extrevaro/e-merlin), a genome-scale metabolic model of Escherichia coli str. K-12 substr. MG1655: subsystems with one or two reactions
The model file names no subsystems; reactions are grouped by the subsystem or pathway that their identifiers have in BiGG, VMH, KEGG or MetaCyc, so a group may be only a fragment of its pathway.

Biomass and maintenance functions
- 0.000223 10-Formyltetrahydrofolate [cytosol] + 0.000223 2-Demethylmenaquinol 8 [cytosol] + 2.5e-05 [2Fe-2S] iron-sulfur cluster [cytosol] + 0.000248 [4Fe-4S] iron-sulfur cluster [cytosol] + 0.000223 5-Methyltetrahydrofolate [cytosol] + 0.000279 Acetyl-CoA [cytosol] + 0.000223 Adenosylcobalamin [cytosol] + 0.499149 L-Alanine [cytosol] + 0.000223 S-Adenosyl-L-methionine [cytosol] + 0.28742 L-Arginine [cytosol] + 0.234232 L-Asparagine [cytosol] + 0.234232 L-Aspartate [cytosol] + 54.12 ATP C10H12N5O13P3 [cytosol] + 0.000116 Bis-molybdopterin guanine dinucleotide [cytosol] + 2e-06 Biotin [cytosol] + 0.004952 Calcium [cytosol] + 0.000223 Chorismate [cytosol] + 0.004952 Chloride [cytosol] + 0.002944 Cardiolipin (tetrahexadecanoyl, n-C16:0) [periplasm] + 0.00229 Cardiolipin (tetrahexadec-9-enoyl, n-C16:1) [periplasm] + 0.00118 Cardiolipin (tetraoctadec-11-enoyl, n-C18:1) [periplasm] + 0.000168 Coenzyme A [cytosol] + 2.4e-05 Co2+ [cytosol] + 0.008151 Core oligosaccharide lipid A [extracellular space] + 0.129799 CTP C9H12N3O14P3 [cytosol] + 0.000674 Copper [cytosol] + 0.088988 L-Cysteine [cytosol] + 0.024805 DATP C10H12N5O12P3 [cytosol] + 0.025612 DCTP C9H12N3O13P3 [cytosol] + 0.025612 DGTP C10H12N5O13P3 [cytosol] + 0.024805 DTTP C10H13N2O14P3 [cytosol] + 0.000223 Enterochelin [cytosol] + 0.000223 Flavin adenine dinucleotide oxidized [cytosol] + 0.006388 Fe2+ [cytosol] + 0.007428 Iron (Fe3+) [cytosol] + 0.255712 L-Glutamine [cytosol] + 0.255712 L-Glutamate [cytosol] + 0.595297 Glycine [cytosol] + 0.154187 Glycogen C6H10O5 [cytosol] + 0.000223 Reduced glutathione [cytosol] + 0.209121 GTP C10H12N5O14P3 [cytosol] + 48.7529 H2O [cytosol] + 0.000223 Heme O C49H56FeN4O5 [cytosol] + 0.092056 L-Histidine [cytosol] + 0.282306 L-Isoleucine [cytosol] + 0.18569 Potassium [cytosol] + 0.437778 L-Leucine [cytosol] + 3e-06 Lipoate (protein bound) [cytosol] + 0.333448 L-Lysine [cytosol] + 3.1e-05 Malonyl CoA C24H33N7O19P3S [cytosol] + 0.149336 L-Methionine [cytosol] + 0.008253 Magnesium [cytosol] + 0.000223 5,10-Methylenetetrahydrofolate [cytosol] + 0.000658 Manganese [cytosol] + 7e-06 Molybdate [cytosol] + 7e-06 Molybdopterin cytosine dinucleotide [cytosol] + 7e-06 Molybdopterin guanine dinucleotide [cytosol] + 0.000223 Menaquinol 8 [cytosol] + 0.001345 Two linked disacharide tripeptide murein units (uncrosslinked, middle of chain) [periplasm] + 0.000605 Two disacharide linked murein units, tripeptide crosslinked tetrapeptide (A2pm->D-ala) (middle of chain) [periplasm] + 0.005381 Two linked disacharide tetrapeptide murein units (uncrosslinked, middle of chain) [periplasm] + 0.005448 Two disacharide linked murein units, tetrapeptide corsslinked tetrapeptide (A2pm->D-ala) (middle of chain) [periplasm] + 0.000673 Three disacharide linked murein units (tetrapeptide crosslinked tetrapeptide (A2pm->D-ala) & tetrapeptide corsslinked tetrapeptide (A2pm->D-ala)) (middle of chain) [periplasm] + 0.001787 Nicotinamide adenine dinucleotide [cytosol] + 4.5e-05 Nicotinamide adenine dinucleotide - reduced [cytosol] + 0.000112 Nicotinamide adenine dinucleotide phosphate [cytosol] + 0.000335 Nicotinamide adenine dinucleotide phosphate - reduced [cytosol] + 0.012379 Ammonium [cytosol] + 0.000307 Nickel [cytosol] + 0.012366 Phosphatidylethanolamine (dihexadecanoyl, n-C16:0) [cytosol] + 0.031798 Phosphatidylethanolamine (dihexadecanoyl, n-C16:0) [periplasm] + 0.009618 Phosphatidylethanolamine (dihexadec-9enoyl, n-C16:1) [cytosol] + 0.024732 Phosphatidylethanolamine (dihexadec-9enoyl, n-C16:1) [periplasm] + 0.004957 Phosphatidylethanolamine (dioctadec-11-enoyl, n-C18:1) [cytosol] + 0.012747 Phosphatidylethanolamine (dioctadec-11-enoyl, n-C18:1) [periplasm] + 0.005707 Phosphatidylglycerol (dihexadecanoyl, n-C16:0) [cytosol] + 0.004892 Phosphatidylglycerol (dihexadecanoyl, n-C16:0) [periplasm] + 0.004439 Phosphatidylglycerol (dihexadec-9-enoyl, n-C16:1) [cytosol] + 0.003805 Phosphatidylglycerol (dihexadec-9-enoyl, n-C16:1) [periplasm] + 0.002288 Phosphatidylglycerol (dioctadec-11-enoyl, n-C18:1) [cytosol] + 0.001961 Phosphatidylglycerol (dioctadec-11-enoyl, n-C18:1) [periplasm] + 0.180021 L-Phenylalanine [cytosol] + 0.000223 Protoheme C34H30FeN4O4 [cytosol] + 0.214798 L-Proline [cytosol] + 0.03327 Putrescine [cytosol] + 0.000223 Pyridoxal 5'-phosphate [cytosol] + 0.000223 Ubiquinol-8 [cytosol] + 0.000223 Riboflavin C17H20N4O6 [cytosol] + 0.209684 L-Serine [cytosol] + 0.000223 Siroheme C42H36FeN4O16 [cytosol] + 0.004126 Sulfate [cytosol] + 0.006744 Spermidine [cytosol] + 9.8e-05 Succinyl-CoA [cytosol] + 0.000223 5,6,7,8-Tetrahydrofolate [cytosol] + 0.000223 Thiamine diphosphate [cytosol] + 0.246506 L-Threonine [cytosol] + 0.055234 L-Tryptophan [cytosol] + 0.133993 L-Tyrosine [cytosol] + 5.5e-05 Undecaprenyl diphosphate [cytosol] + 0.140101 UTP C9H11N2O15P3 [cytosol] + 0.411184 L-Valine [cytosol] + 0.000324 Zinc [cytosol] -> 53.95 ADP C10H12N5O10P2 [cytosol] + 53.95 H+ [cytosol] + 53.9459 Phosphate [cytosol] + 0.749831 Diphosphate [cytosol]. E. coli biomass objective function (iJO1366) - WT - with 53.95 GAM estimate, no gene assigned.
- ATP C10H12N5O13P3 + H2O -> ADP C10H12N5O10P2 + H+ + Phosphate in the cytosol. ATP maintenance requirement (EC 3.6.1.15, 3.6.1.3, 3.6.1.5), no gene assigned.

Benzoate degradation
- Coenzyme A + 3-Oxoadipyl-CoA -> Acetyl-CoA + Succinyl-CoA in the cytosol. 3-oxoadipyl-CoA thiolase (EC 2.3.1.16, 2.3.1.174), encoded by paaJ [b1397].

Transport, Outer Membrane
- N-Acetylneuraminate [extracellular space] <-> N-Acetylneuraminate [periplasm]. N-acetylneuraminate transport via diffusion (extracellular to periplasm), encoded by ompF [b0929] or ompC [b2215] or nanC [b4311].
- Cob(I)alamin [extracellular space] + H+ [periplasm] -> Cob(I)alamin [periplasm] + H+ [cytosol]. Cob(1)alamin transport via ton system (extermal), encoded by tonB [b1252] and exbD [b3005] and exbB [b3006] and btuB [b3966].

Methylglyoxal Metabolism
- H+ + Methylglyoxal + Nicotinamide adenine dinucleotide phosphate - reduced -> Acetol cytosol + Nicotinamide adenine dinucleotide phosphate in the cytosol. Aldose reductase (methylglyoxal) (EC 1.1.1, 1.1.1.-), encoded by dkgB [b0207] or yeaE [b1781] or gpr [b3001] or dkgA [b3012].
- H2O + (R)-S-Lactoylglutathione -> Reduced glutathione + H+ + D-Lactate in the cytosol. Hydroxyacylglutathione hydrolase (EC 3.1.2.6), encoded by gloB [b0212].

Cysteine Metabolism
- Cys Gly C5H10N2O3S + H2O -> L-Cysteine + Glycine in the cytosol. Alanyl aminopeptidase (cys-gly) (EC 3.4.11.1, 3.4.11.2, 3.4.11.23), encoded by pepD [b0237] or pepN [b0932] or pepB [b2523] or pepA [b4260].

Glutamate metabolism
- ATP C10H12N5O13P3 + L-Glutamate + Ammonium -> ADP C10H12N5O10P2 + L-Glutamine + H+ + Phosphate in the cytosol. Glutamine synthetase (EC 6.3.1.2), encoded by puuA [b1297] or glnA [b3870].
- L-Glutamate + H2O + Nicotinamide adenine dinucleotide phosphate <-> 2-Oxoglutarate + H+ + Nicotinamide adenine dinucleotide phosphate - reduced + Ammonium in the cytosol. Glutamate dehydrogenase (NADP) (EC 1.4.1.13, 1.4.1.3, 1.4.1.4), encoded by gdhA [b1761].

Butanoate metabolism
- CO2 + H2O <-> H+ + Bicarbonate in the cytosol. HCO3 equilibration reaction (EC 4.2.1.1), encoded by can [b0126] or cynT [b0339].

Anaplerotic Reactions
- L-Malate + Nicotinamide adenine dinucleotide phosphate -> CO2 + Nicotinamide adenine dinucleotide phosphate - reduced + Pyruvate in the cytosol. Malic enzyme (NADP) (EC 1.1.1.40), encoded by maeB [b2463].
- ATP C10H12N5O13P3 + Oxaloacetate -> ADP C10H12N5O10P2 + CO2 + Phosphoenolpyruvate in the cytosol. Phosphoenolpyruvate carboxykinase (EC 4.1.1.49), encoded by pck [b3403].